Glycerophospholipid Metabolism in Zymomonas mobilis subsp. mobilis ZM4 = ATCC 31821 (part 2 of 2)
Subsystem of Zm_model_april_29_anaerobic_GF_2026 (nnguyen3/Zmobilis-OptKnock), a genome-scale metabolic model of Zymomonas mobilis subsp. mobilis ZM4 = ATCC 31821. It holds 246 reactions and 16 genes.

reaction | equation | compartment | EC | gene rule | PMID
Phosphatidylglycerol phosphate phosphatase (periplasm, n-C14:0) | H2O + Phosphatidylglycerophosphate (ditetradecanoyl, n-C14:0) -> Phosphatidylglycerol (ditetradecanoyl, n-C14:0) + Phosphate | periplasm | - | - | -
Phospholipase A1 (phosphatidylglycerol, n-C14:0) (periplasm) | H2O + Phosphatidylglycerol (ditetradecanoyl, n-C14:0) -> H+ + Tetradecanoate (n-C14:0) + 2-Acyl-sn-glycero-3-phosphoglycerol (n-C14:0) | periplasm | - | - | -
Phospholipase A2 (phosphatidylglycerol, n-C14:0) (periplasm) | H2O + Phosphatidylglycerol (ditetradecanoyl, n-C14:0) -> H+ + Tetradecanoate (n-C14:0) + 1-Acyl-sn-glycero-3-phosphoglycerol (n-C14:0) | periplasm | - | - | -
Lysophospholipase L1 (2-acylglycerophosphoglycerol, n-C14:0) (periplasm) | H2O + 1-Acyl-sn-glycero-3-phosphoglycerol (n-C14:0) -> H+ + Tetradecanoate (n-C14:0) + Glycerophosphoglycerol | periplasm | - | - | -
Glycerophosphodiester phosphodiesterase (Glycerophosphoglycerol) | H2O + Glycerophosphoglycerol -> H+ + Glycerol + Glycerol 3-phosphate | periplasm | 3.1.4.46 | - | -
Cardiolipin synthase (periplasmic, n-C18:0) | 2 Phosphatidylglycerol (dioctadecanoyl, n-C18:0) <-> Glycerol + Cardiolipin (tetraoctadecanoyl, n-C18:0) | periplasm | - | ZMO1_ZMO0314 or ZMO1_ZMO0314 | -
Cardiolipin hydrolase (periplasm, n-C18:0) | H2O + Cardiolipin (tetraoctadecanoyl, n-C18:0) -> H+ + Phosphatidylglycerol (dioctadecanoyl, n-C18:0) + 1,2-dioctadecanoyl-sn-glycerol 3-phosphate | periplasm | - | - | -
Phosphatidate phosphatase (periplasmic, n-C18:0) | H2O + 1,2-dioctadecanoyl-sn-glycerol 3-phosphate -> 1,2-Diacyl-sn-glycerol (dioctadecanoyl, n-C18:0) + Phosphate | periplasm | - | - | -
Phospholipase A2 (phosphatidate, n-C18:0) (periplasm) | H2O + 1,2-dioctadecanoyl-sn-glycerol 3-phosphate -> 1-octadecanoyl-sn-glycerol 3-phosphate + H+ + Octadecanoate (n-C18:0) | periplasm | 3.1.1.4 | - | -
Lysophospholipase L1 (2-acylglycerophosphotidate, n-C18:0) (periplasm) | 1-octadecanoyl-sn-glycerol 3-phosphate + H2O -> H+ + Octadecanoate (n-C18:0) + Glycerol 3-phosphate | periplasm | 3.1.1.5 | - | -
Phospholipase A1 (phosphatidate, n-C18:0) (periplasm) | H2O + 1,2-dioctadecanoyl-sn-glycerol 3-phosphate -> Octadecanoate (n-C18:0) + 2-octadecanoyl-sn-glycerol 3-phosphate | periplasm | 3.1.1.32 | - | -
Phospholipase A1 (phosphatidylglycerol, n-C18:0) (periplasm) | H2O + Phosphatidylglycerol (dioctadecanoyl, n-C18:0) -> H+ + 2-Acyl-sn-glycero-3-phosphoglycerol (n-C18:0) + Octadecanoate (n-C18:0) | periplasm | - | - | -
Phospholipase A2 (phosphatidylglycerol, n-C18:0) (periplasm) | H2O + Phosphatidylglycerol (dioctadecanoyl, n-C18:0) -> H+ + Octadecanoate (n-C18:0) + 1-Acyl-sn-glycero-3-phosphoglycerol (n-C18:0) | periplasm | - | - | -
Lysophospholipase L1 (2-acylglycerophosphoglycerol, n-C18:0) (periplasm) | H2O + 1-Acyl-sn-glycero-3-phosphoglycerol (n-C18:0) -> H+ + Octadecanoate (n-C18:0) + Glycerophosphoglycerol | periplasm | - | - | -
Cardiolipin synthase (periplasmic, n-C18:1) | 2 Phosphatidylglycerol (dioctadec-11-enoyl, n-C18:1) <-> Glycerol + Cardiolipin (tetraoctadec-11-enoyl, n-C18:1) | periplasm | - | ZMO1_ZMO0314 or ZMO1_ZMO0314 | -
Cardiolipin hydrolase (periplasm, n-C18:1) | H2O + Cardiolipin (tetraoctadec-11-enoyl, n-C18:1) -> H+ + Phosphatidylglycerol (dioctadec-11-enoyl, n-C18:1) + 1,2-dioctadec-11-enoyl-sn-glycerol 3-phosphate | periplasm | - | - | -
Phospholipase A1 (phosphatidate, n-C18:1) (periplasm) | H2O + 1,2-dioctadec-11-enoyl-sn-glycerol 3-phosphate -> Octadecenoate (n-C18:1) + 2-octadec-11-enoyl-sn-glycerol 3-phosphate | periplasm | - | - | -
Phospholipase A2 (phosphatidate, n-C18:1) (periplasm) | H2O + 1,2-dioctadec-11-enoyl-sn-glycerol 3-phosphate -> Octadecenoate (n-C18:1) + H+ + 1-octadec-11-enoyl-sn-glycerol 3-phosphate | periplasm | - | - | -
Lysophospholipase L1 (2-acylglycerophosphotidate, n-C18:1) (periplasm) | H2O + 1-octadec-11-enoyl-sn-glycerol 3-phosphate -> Octadecenoate (n-C18:1) + H+ + Glycerol 3-phosphate | periplasm | - | - | -
Phosphatidate phosphatase (periplasmic, n-C18:1) | H2O + 1,2-dioctadec-11-enoyl-sn-glycerol 3-phosphate -> 1,2-Diacyl-sn-glycerol (dioctadec-11-enoyl, n-C18:1) + Phosphate | periplasm | - | - | -
Phospholipase A1 (phosphatidylglycerol, n-C18:1) (periplasm) | H2O + Phosphatidylglycerol (dioctadec-11-enoyl, n-C18:1) -> 2-Acyl-sn-glycero-3-phosphoglycerol (n-C18:1) + Octadecenoate (n-C18:1) + H+ | periplasm | - | - | -
Phospholipase A2 (phosphatidylglycerol, n-C18:1) (periplasm) | H2O + Phosphatidylglycerol (dioctadec-11-enoyl, n-C18:1) -> 1-Acyl-sn-glycero-3-phosphoglycerol (n-C18:1) + Octadecenoate (n-C18:1) + H+ | periplasm | - | - | -
Lysophospholipase L1 (2-acylglycerophosphoglycerol, n-C18:1) (periplasm) | H2O + 1-Acyl-sn-glycero-3-phosphoglycerol (n-C18:1) -> Octadecenoate (n-C18:1) + H+ + Glycerophosphoglycerol | periplasm | - | - | -
Cardiolipin synthase (periplasmic, n-C12:0) | 2 Phosphatidylglycerol (didodecanoyl, n-C12:0) <-> Cardiolipin (tetradodecanoyl, n-C12:0) + Glycerol | periplasm | - | ZMO1_ZMO0314 or ZMO1_ZMO0314 | -
Cardiolipin hydrolase (periplasm, n-C12:0) | Cardiolipin (tetradodecanoyl, n-C12:0) + H2O -> H+ + 1,2-didodecanoyl-sn-glycerol 3-phosphate + Phosphatidylglycerol (didodecanoyl, n-C12:0) | periplasm | - | - | -
Phosphatidate phosphatase (periplasmic, n-C12:0) | H2O + 1,2-didodecanoyl-sn-glycerol 3-phosphate -> 1,2-Diacyl-sn-glycerol (didodecanoyl, n-C12:0) + Phosphate | periplasm | - | - | -
Phospholipase A2 (phosphatidate, n-C12:0) (periplasm) | H2O + 1,2-didodecanoyl-sn-glycerol 3-phosphate -> 1-dodecanoyl-sn-glycerol 3-phosphate + H+ + Dodecanoate (n-C12:0) | periplasm | 3.1.1.4 | - | -
Lysophospholipase L1 (2-acylglycerophosphotidate, n-C12:0) (periplasm) | 1-dodecanoyl-sn-glycerol 3-phosphate + H2O -> H+ + Dodecanoate (n-C12:0) + Glycerol 3-phosphate | periplasm | 3.1.1.5 | - | -
Phospholipase A1 (phosphatidate, n-C12:0) (periplasm) | H2O + 1,2-didodecanoyl-sn-glycerol 3-phosphate -> Dodecanoate (n-C12:0) + 2-dodecanoyl-sn-glycerol 3-phosphate | periplasm | 3.1.1.32 | - | -
Phospholipase A1 (phosphatidylglycerol, n-C12:0) (periplasm) | H2O + Phosphatidylglycerol (didodecanoyl, n-C12:0) -> H+ + 2-Acyl-sn-glycero-3-phosphoglycerol (n-C12:0) + Dodecanoate (n-C12:0) | periplasm | - | - | -
Phospholipase A2 (phosphatidylglycerol, n-C12:0) (periplasm) | H2O + Phosphatidylglycerol (didodecanoyl, n-C12:0) -> H+ + Dodecanoate (n-C12:0) + 1-Acyl-sn-glycero-3-phosphoglycerol (n-C12:0) | periplasm | - | - | -
Lysophospholipase L1 (2-acylglycerophosphoglycerol, n-C12:0) (periplasm) | H2O + 1-Acyl-sn-glycero-3-phosphoglycerol (n-C12:0) -> H+ + Glycerophosphoglycerol + Dodecanoate (n-C12:0) | periplasm | - | - | -
Cardiolipin synthase (periplasmic, n-C16:0) | 2 Phosphatidylglycerol (dihexadecanoyl, n-C16:0) <-> Glycerol + Cardiolipin (tetrahexadecanoyl, n-C16:0) | periplasm | - | ZMO1_ZMO0314 or ZMO1_ZMO0314 | -
Cardiolipin hydrolase (periplasm, n-C16:0) | H2O + Cardiolipin (tetrahexadecanoyl, n-C16:0) -> H+ + Phosphatidylglycerol (dihexadecanoyl, n-C16:0) + 1,2-dihexadecanoyl-sn-glycerol 3-phosphate | periplasm | - | - | -
Phosphatidate phosphatase (periplasmic, n-C16:0) | H2O + 1,2-dihexadecanoyl-sn-glycerol 3-phosphate -> Phosphate + 1,2-Diacyl-sn-glycerol (dihexadecanoyl, n-C16:0) | periplasm | 3.1.3.4 | - | -
Phospholipase A2 (phosphatidate, n-C16:0) (periplasm) | H2O + 1,2-dihexadecanoyl-sn-glycerol 3-phosphate -> Hexadecanoate (n-C16:0) + H+ + 1-hexadecanoyl-sn-glycerol 3-phosphate | periplasm | 3.1.1.4 | - | -
Lysophospholipase L1 (2-acylglycerophosphotidate, n-C16:0) (periplasm) | H2O + 1-hexadecanoyl-sn-glycerol 3-phosphate -> Hexadecanoate (n-C16:0) + H+ + Glycerol 3-phosphate | periplasm | 3.1.1.5 | - | -
Phospholipase A1 (phosphatidate, n-C16:0) (periplasm) | H2O + 1,2-dihexadecanoyl-sn-glycerol 3-phosphate -> Hexadecanoate (n-C16:0) + 2-hexadecanoyl-sn-glycerol 3-phosphate | periplasm | 3.1.1.32 | - | -
Phospholipase A2 (phosphatidylglycerol, n-C16:0) (periplasm) | H2O + Phosphatidylglycerol (dihexadecanoyl, n-C16:0) -> Hexadecanoate (n-C16:0) + H+ + 1-Acyl-sn-glycero-3-phosphoglycerol (n-C16:0) | periplasm | - | - | -
Lysophospholipase L1 (2-acylglycerophosphoglycerol, n-C16:0) (periplasm) | H2O + 1-Acyl-sn-glycero-3-phosphoglycerol (n-C16:0) -> Hexadecanoate (n-C16:0) + H+ + Glycerophosphoglycerol | periplasm | - | - | -
Phospholipase A1 (phosphatidylglycerol, n-C16:0) (periplasm) | H2O + Phosphatidylglycerol (dihexadecanoyl, n-C16:0) -> Hexadecanoate (n-C16:0) + H+ + 2-Acyl-sn-glycero-3-phosphoglycerol (n-C16:0) | periplasm | - | - | -
Cardiolipin synthase (periplasmic, n-C16:1) | 2 Phosphatidylglycerol (dihexadec-9-enoyl, n-C16:1) <-> Cardiolipin (tetrahexadec-9-enoyl, n-C16:1) + Glycerol | periplasm | - | ZMO1_ZMO0314 or ZMO1_ZMO0314 | -
Cardiolipin hydrolase (periplasm, n-C16:1) | Cardiolipin (tetrahexadec-9-enoyl, n-C16:1) + H2O -> H+ + 1,2-dihexadec-9-enoyl-sn-glycerol 3-phosphate + Phosphatidylglycerol (dihexadec-9-enoyl, n-C16:1) | periplasm | - | - | -
Phosphatidate phosphatase (periplasmic, n-C16:1) | H2O + 1,2-dihexadec-9-enoyl-sn-glycerol 3-phosphate -> 1,2-Diacyl-sn-glycerol (dihexadec-9-enoyl, n-C16:1) + Phosphate | periplasm | - | - | -
Phospholipase A2 (phosphatidate, n-C16:1) (periplasm) | H2O + 1,2-dihexadec-9-enoyl-sn-glycerol 3-phosphate -> H+ + 1-hexadec-9-enoyl-sn-glycerol 3-phosphate + Hexadecenoate (n-C16:1) | periplasm | - | - | -
Lysophospholipase L1 (2-acylglycerophosphotidate, n-C16:1) (periplasm) | H2O + 1-hexadec-9-enoyl-sn-glycerol 3-phosphate -> H+ + Glycerol 3-phosphate + Hexadecenoate (n-C16:1) | periplasm | - | - | -
Phospholipase A1 (phosphatidate, n-C16:1) (periplasm) | H2O + 1,2-dihexadec-9-enoyl-sn-glycerol 3-phosphate -> 2-hexadec-9-enoyl-sn-glycerol 3-phosphate + Hexadecenoate (n-C16:1) | periplasm | - | - | -
Phospholipase A1 (phosphatidylglycerol, n-C16:1) (periplasm) | H2O + Phosphatidylglycerol (dihexadec-9-enoyl, n-C16:1) -> H+ + Hexadecenoate (n-C16:1) + 2-Acyl-sn-glycero-3-phosphoglycerol (n-C16:1) | periplasm | - | - | -
Phospholipase A2 (phosphatidylglycerol, n-C16:1) (periplasm) | H2O + Phosphatidylglycerol (dihexadec-9-enoyl, n-C16:1) -> H+ + 1-Acyl-sn-glycero-3-phosphoglycerol (n-C16:1) + Hexadecenoate (n-C16:1) | periplasm | - | - | -
Lysophospholipase L1 (2-acylglycerophosphoglycerol, n-C16:1) (periplasm) | H2O + 1-Acyl-sn-glycero-3-phosphoglycerol (n-C16:1) -> H+ + Glycerophosphoglycerol + Hexadecenoate (n-C16:1) | periplasm | - | - | -
Cardiolipin synthase (periplasmic, n-C14:0) | 2 Phosphatidylglycerol (ditetradecanoyl, n-C14:0) <-> Cardiolipin (tetratetradecanoyl, n-C14:0) + Glycerol | periplasm | - | ZMO1_ZMO0314 or ZMO1_ZMO0314 | -
Cardiolipin hydrolase (periplasm, n-C14:0) | H2O + Cardiolipin (tetratetradecanoyl, n-C14:0) -> H+ + Phosphatidylglycerol (ditetradecanoyl, n-C14:0) + 1,2-ditetradecanoyl-sn-glycerol 3-phosphate | periplasm | - | - | -
Phosphatidate phosphatase (periplasmic, n-C14:0) | H2O + 1,2-ditetradecanoyl-sn-glycerol 3-phosphate -> 1,2-Diacyl-sn-glycerol (ditetradecanoyl, n-C14:0) + Phosphate | periplasm | - | - | -
Phospholipase A2 (phosphatidate, n-C14:0) (periplasm) | H2O + 1,2-ditetradecanoyl-sn-glycerol 3-phosphate -> H+ + Tetradecanoate (n-C14:0) + 1-tetradecanoyl-sn-glycerol 3-phosphate | periplasm | 3.1.1.4 | - | -
Lysophospholipase L1 (2-acylglycerophosphotidate, n-C14:0) (periplasm) | H2O + 1-tetradecanoyl-sn-glycerol 3-phosphate -> H+ + Tetradecanoate (n-C14:0) + Glycerol 3-phosphate | periplasm | 3.1.1.5 | - | -
Phospholipase A1 (phosphatidate, n-C14:0) (periplasm) | H2O + 1,2-ditetradecanoyl-sn-glycerol 3-phosphate -> 2-tetradecanoyl-sn-glycerol 3-phosphate + Tetradecanoate (n-C14:0) | periplasm | 3.1.1.32 | - | -
Cardiolipin synthase (periplasmic, n-C14:1) | 2 Phosphatidylglycerol (ditetradec-7-enoyl, n-C14:1) <-> Cardiolipin (tetratetradec-7-enoyl, n-C14:1) + Glycerol | periplasm | - | ZMO1_ZMO0314 or ZMO1_ZMO0314 | -
Cardiolipin hydrolase (periplasm, n-C14:1) | H2O + Cardiolipin (tetratetradec-7-enoyl, n-C14:1) -> H+ + Phosphatidylglycerol (ditetradec-7-enoyl, n-C14:1) + 1,2-ditetradec-7-enoyl-sn-glycerol 3-phosphate | periplasm | - | - | -
Phosphatidate phosphatase (periplasmic, n-C14:1) | H2O + 1,2-ditetradec-7-enoyl-sn-glycerol 3-phosphate -> 1,2-Diacyl-sn-glycerol (ditetradec-7-enoyl, n-C14:1) + Phosphate | periplasm | - | - | -
Phospholipase A2 (phosphatidate, n-C14:1) (periplasm) | H2O + 1,2-ditetradec-7-enoyl-sn-glycerol 3-phosphate -> H+ + Tetradecenoate (n-C14:1) + 1-tetradec-7-enoyl-sn-glycerol 3-phosphate | periplasm | 3.1.1.4 | - | -
Lysophospholipase L1 (2-acylglycerophosphotidate, n-C14:1) (periplasm) | H2O + 1-tetradec-7-enoyl-sn-glycerol 3-phosphate -> H+ + Tetradecenoate (n-C14:1) + Glycerol 3-phosphate | periplasm | 3.1.1.5 | - | -
Phospholipase A1 (phosphatidate, n-C14:1) (periplasm) | H2O + 1,2-ditetradec-7-enoyl-sn-glycerol 3-phosphate -> 2-tetradec-7-enoyl-sn-glycerol 3-phosphate + Tetradecenoate (n-C14:1) | periplasm | 3.1.1.32 | - | -
Phospholipase A1 (phosphatidylglycerol, n-C14:1) (periplasm) | H2O + Phosphatidylglycerol (ditetradec-7-enoyl, n-C14:1) -> H+ + Tetradecenoate (n-C14:1) + 2-Acyl-sn-glycero-3-phosphoglycerol (n-C14:1) | periplasm | - | - | -
Phospholipase A2 (phosphatidylglycerol, n-C14:1) (periplasm) | H2O + Phosphatidylglycerol (ditetradec-7-enoyl, n-C14:1) -> H+ + Tetradecenoate (n-C14:1) + 1-Acyl-sn-glycero-3-phosphoglycerol (n-C14:1) | periplasm | - | - | -
Lysophospholipase L1 (2-acylglycerophosphoglycerol, n-C14:1) (periplasm) | H2O + 1-Acyl-sn-glycero-3-phosphoglycerol (n-C14:1) -> H+ + Tetradecenoate (n-C14:1) + Glycerophosphoglycerol | periplasm | - | - | -
Phosphatidylglycerol phosphate phosphatase (periplasm, n-C14:1) | H2O + Phosphatidylglycerophosphate (ditetradec-7-enoyl, n-C14:1) -> Phosphatidylglycerol (ditetradec-7-enoyl, n-C14:1) + Phosphate | periplasm | - | - | -
Phosphatidylglycerol phosphate phosphatase (periplasm, n-C16:0) | H2O + Phosphatidylglycerophosphate (dihexadecanoyl, n-C16:0) -> Phosphatidylglycerol (dihexadecanoyl, n-C16:0) + Phosphate | periplasm | 3.1.3.27 | - | -
Phosphatidylglycerol phosphate phosphatase (periplasm, n-C18:0) | H2O + Phosphatidylglycerophosphate (dioctadecanoyl, n-C18:0) -> Phosphatidylglycerol (dioctadecanoyl, n-C18:0) + Phosphate | periplasm | 3.1.3.27 | - | -
Phospholipase A1 (phosphatidylethanolamine, n-C18:0) (periplasm) | H2O + Phosphatidylethanolamine (dioctadecanoyl, n-C18:0) -> H+ + Octadecanoate (n-C18:0) + 2-Acyl-sn-glycero-3-phosphoethanolamine (n-C18:0) | periplasm | 3.1.1.32 | - | -
Lysophospholipase L2 (2-acylglycerophosphotidate, n-C14:1) | 2-tetradec-7-enoyl-sn-glycerol 3-phosphate + H2O -> 2 H+ + Glycerol 3-phosphate + Tetradecenoate (n-C14:1) | cytosol | 3.1.1.5 | - | -
Aldose reductase (acetol) | H+ + NADH + Acetol cytosol -> NAD+ + (R)-Propane-1,2-diol | cytosol | - | ZMO1_ZMO1771 | -
Phospholipase A2 (phosphatidylethanolamine, n-C14:1) (periplasm) | H2O + Phosphatidylethanolamine (ditetradec-7-enoyl, n-C14:1) -> H+ + Tetradecenoate (n-C14:1) + 1-Acyl-sn-glycero-3-phosphoethanolamine (n-C14:1) | periplasm | - | - | -
Lysophospholipase L1 (2-acylglycerophosphoethanolamine, n-C14:1) (periplasm) | H2O + 1-Acyl-sn-glycero-3-phosphoethanolamine (n-C14:1) -> H+ + Sn-Glycero-3-phosphoethanolamine + Tetradecenoate (n-C14:1) | periplasm | - | - | -
Glycerophosphodiester phosphodiesterase (Glycerophosphoethanolamine) | H2O + Sn-Glycero-3-phosphoethanolamine -> H+ + Glycerol 3-phosphate + Ethanolamine | periplasm | 3.1.4.2, 3.1.4.46 | - | -
Phospholipase A2 (phosphatidylethanolamine, n-C18:1) (periplasm) | H2O + Phosphatidylethanolamine (dioctadec-11-enoyl, n-C18:1) -> Octadecenoate (n-C18:1) + 1-Acyl-sn-glycero-3-phosphoethanolamine (n-C18:1) + H+ | periplasm | - | - | -
Lysophospholipase L1 (2-acylglycerophosphoethanolamine, n-C18:1) (periplasm) | H2O + 1-Acyl-sn-glycero-3-phosphoethanolamine (n-C18:1) -> Octadecenoate (n-C18:1) + H+ + Sn-Glycero-3-phosphoethanolamine | periplasm | - | - | -
Phospholipase A2 (phosphatidylethanolamine, n-C14:0) (periplasm) | Phosphatidylethanolamine (ditetradecanoyl, n-C14:0) + H2O -> H+ + Tetradecanoate (n-C14:0) + 1-Acyl-sn-glycero-3-phosphoethanolamine (n-C14:0) | periplasm | - | - | -
Lysophospholipase L1 (2-acylglycerophosphoethanolamine, n-C14:0) (periplasm) | H2O + 1-Acyl-sn-glycero-3-phosphoethanolamine (n-C14:0) -> H+ + Sn-Glycero-3-phosphoethanolamine + Tetradecanoate (n-C14:0) | periplasm | - | - | -
Phospholipase A2 (phosphatidylethanolamine, n-C16:0) (periplasm) | H2O + Phosphatidylethanolamine (dihexadecanoyl, n-C16:0) -> Hexadecanoate (n-C16:0) + H+ + 1-Acyl-sn-glycero-3-phosphoethanolamine (n-C16:0) | periplasm | - | - | -
Lysophospholipase L1 (2-acylglycerophosphoethanolamine, n-C16:0) (periplasm) | H2O + 1-Acyl-sn-glycero-3-phosphoethanolamine (n-C16:0) -> Hexadecanoate (n-C16:0) + H+ + Sn-Glycero-3-phosphoethanolamine | periplasm | - | - | -
Phosphatidylglycerol phosphate phosphatase (periplasm, n-C14:0) | H2O + Phosphatidylglycerophosphate (didodecanoyl, n-C12:0) -> Phosphatidylglycerol (didodecanoyl, n-C12:0) + Phosphate | periplasm | 3.1.3.27 | - | -
Phosphatidylglycerol phosphate phosphatase (periplasm, n-C18:1) | H2O + Phosphatidylglycerophosphate (dioctadec-11-enoyl, n-C18:1) -> Phosphatidylglycerol (dioctadec-11-enoyl, n-C18:1) + Phosphate | periplasm | 3.1.3.27 | - | -
Lysophospholipase L2 (2-acylglycerophosphoethanolamine, n-C16:0) | 2-Acyl-sn-glycero-3-phosphoethanolamine (n-C16:0) + H2O -> H+ + Sn-Glycero-3-phosphoethanolamine + Hexadecanoate (n-C16:0) | cytosol | 3.1.1.5 | - | -
2-acyl-glycerophospho-ethanolamine acyltransferase (n-C16:0) | ATP + 2-Acyl-sn-glycero-3-phosphoethanolamine (n-C16:0) + Hexadecanoate (n-C16:0) -> Diphosphate + Phosphatidylethanolamine (dihexadecanoyl, n-C16:0) + AMP | cytosol | 2.3.1.40 | ZMO1_ZMO0704 | -
2-acyl-glycerophospho-glycerol acyltransferase (n-C16:0) | ATP + 2-Acyl-sn-glycero-3-phosphoglycerol (n-C16:0) + Hexadecanoate (n-C16:0) -> Diphosphate + Phosphatidylglycerol (dihexadecanoyl, n-C16:0) + AMP | cytosol | - | ZMO1_ZMO0704 | -
Lysophospholipase L2 (2-acylglycerophosphoglycerol, n-C14:0) | 2-Acyl-sn-glycero-3-phosphoglycerol (n-C14:0) + H2O -> Glycerophosphoglycerol + H+ + Tetradecanoate (n-C14:0) | cytosol | - | - | -
Lysophospholipase L2 (2-acylglycerophosphoglycerol, n-C16:0) | 2-Acyl-sn-glycero-3-phosphoglycerol (n-C16:0) + H2O -> Glycerophosphoglycerol + H+ + Hexadecanoate (n-C16:0) | cytosol | - | - | -
Lysophospholipase L2 (2-acylglycerophosphoglycerol, n-C12:0) | 2-Acyl-sn-glycero-3-phosphoglycerol (n-C12:0) + H2O -> Glycerophosphoglycerol + H+ + Dodecanoate (n-C12:0) | cytosol | - | - | -
2-acyl-glycerophospho-ethanolamine acyltransferase (n-C12:0) | 2-Acyl-sn-glycero-3-phosphoethanolamine (n-C12:0) + ATP + Dodecanoate (n-C12:0) -> Phosphatidylethanolamine (didodecanoyl, n-C12:0) + Diphosphate + AMP | cytosol | - | ZMO1_ZMO0704 | -
2-acyl-glycerophospho-glycerol acyltransferase (n-C12:0) | 2-Acyl-sn-glycero-3-phosphoglycerol (n-C12:0) + ATP + Dodecanoate (n-C12:0) -> Phosphatidylglycerol (didodecanoyl, n-C12:0) + Diphosphate + AMP | cytosol | - | ZMO1_ZMO0704 | -
Phosphatidylglycerol phosphate phosphatase (periplasm, n-C16:1) | H2O + Phosphatidylglycerophosphate (dihexadec-9-enoyl, n-C16:1) -> Phosphatidylglycerol (dihexadec-9-enoyl, n-C16:1) + Phosphate | periplasm | 3.1.3.27 | - | -
Phospholipase A1 (phosphatidylethanolamine, n-C14:1) (periplasm) | H2O + Phosphatidylethanolamine (ditetradec-7-enoyl, n-C14:1) -> H+ + 2-Acyl-sn-glycero-3-phosphoethanolamine (n-C14:1) + Tetradecenoate (n-C14:1) | periplasm | - | - | -
Lysophospholipase L2 (2-acylglycerophosphoethanolamine, n-C12:0) | 2-Acyl-sn-glycero-3-phosphoethanolamine (n-C12:0) + H2O -> H+ + Sn-Glycero-3-phosphoethanolamine + Dodecanoate (n-C12:0) | cytosol | - | - | -
Phospholipase A2 (phosphatidylethanolamine, n-C12:0) (periplasm) | H2O + Phosphatidylethanolamine (didodecanoyl, n-C12:0) -> H+ + 1-Acyl-sn-glycero-3-phosphoethanolamine (n-C12:0) + Dodecanoate (n-C12:0) | periplasm | - | - | -
Lysophospholipase L1 (2-acylglycerophosphoethanolamine, n-C12:0) (periplasm) | H2O + 1-Acyl-sn-glycero-3-phosphoethanolamine (n-C12:0) -> H+ + Sn-Glycero-3-phosphoethanolamine + Dodecanoate (n-C12:0) | periplasm | - | - | -
Lysophospholipase L2 (2-acylglycerophosphotidate, n-C12:0) | 2-dodecanoyl-sn-glycerol 3-phosphate + H2O -> 2 H+ + Glycerol 3-phosphate + Dodecanoate (n-C12:0) | cytosol | 3.1.1.5 | - | -
Phospholipase A2 (phosphatidylethanolamine, n-C16:1) (periplasm) | H2O + Phosphatidylethanolamine (dihexadec-9enoyl, n-C16:1) -> H+ + 1-Acyl-sn-glycero-3-phosphoethanolamine (n-C16:1) + Hexadecenoate (n-C16:1) | periplasm | - | - | -
Lysophospholipase L1 (2-acylglycerophosphoethanolamine, n-C16:1) (periplasm) | H2O + 1-Acyl-sn-glycero-3-phosphoethanolamine (n-C16:1) -> H+ + Sn-Glycero-3-phosphoethanolamine + Hexadecenoate (n-C16:1) | periplasm | - | - | -
Phospholipase A2 (phosphatidylethanolamine, n-C18:0) (periplasm) | H2O + Phosphatidylethanolamine (dioctadecanoyl, n-C18:0) -> H+ + Octadecanoate (n-C18:0) + 1-Acyl-sn-glycero-3-phosphoethanolamine (n-C18:0) | periplasm | - | - | -
Lysophospholipase L1 (2-acylglycerophosphoethanolamine, n-C18:0) (periplasm) | H2O + 1-Acyl-sn-glycero-3-phosphoethanolamine (n-C18:0) -> H+ + Sn-Glycero-3-phosphoethanolamine + Octadecanoate (n-C18:0) | periplasm | - | - | -
Lysophospholipase L2 (2-acylglycerophosphotidate, n-C14:0) | 2-tetradecanoyl-sn-glycerol 3-phosphate + H2O -> 2 H+ + Glycerol 3-phosphate + Tetradecanoate (n-C14:0) | cytosol | 3.1.1.5 | - | -
Lysophospholipase L2 (2-acylglycerophosphotidate, n-C16:0) | 2-hexadecanoyl-sn-glycerol 3-phosphate + H2O -> 2 H+ + Glycerol 3-phosphate + Hexadecanoate (n-C16:0) | cytosol | 3.1.1.5 | - | -
Lysophospholipase L2 (2-acylglycerophosphotidate, n-C16:1) | H2O + 2-hexadec-9-enoyl-sn-glycerol 3-phosphate -> 2 H+ + Hexadecenoate (n-C16:1) + Glycerol 3-phosphate | cytosol | - | - | -
Lysophospholipase L2 (2-acylglycerophosphotidate, n-C18:0) | 2-octadecanoyl-sn-glycerol 3-phosphate + H2O -> 2 H+ + Glycerol 3-phosphate + Octadecanoate (n-C18:0) | cytosol | 3.1.1.5 | - | -
Lysophospholipase L2 (2-acylglycerophosphotidate, n-C18:1) | 2-octadec-11-enoyl-sn-glycerol 3-phosphate + H2O -> 2 H+ + Glycerol 3-phosphate + Octadecenoate (n-C18:1) | cytosol | - | - | -
Acyl-(acyl carrier protein):phosphate acyltransferase (C14:0) | H+ + Phosphate + Myristoyl-ACP (n-C14:0ACP) -> Tetradecanoyl-phosphate (n-C14:0) + Acyl carrier protein | cytosol | - | ZMO1_ZMO1900 or ZMO1_ZMO1279 or ZMO1_ZMO2012 | -
Acylphosphatase (C14:0) | Tetradecanoyl-phosphate (n-C14:0) + H2O -> 2 H+ + Phosphate + Tetradecanoate (n-C14:0) | cytosol | - | - | -
Acyl-(acyl carrier protein):phosphate acyltransferase (C14:1) | H+ + Cis-tetradec-7-enoyl-[acyl-carrier protein] (n-C14:1) + Phosphate -> Tetradecanoyl-phosphate (n-C14:1) + Acyl carrier protein | cytosol | - | ZMO1_ZMO1279 or ZMO1_ZMO2012 or ZMO1_ZMO1900 | -
Acylphosphatase (C14:1) | Tetradecanoyl-phosphate (n-C14:1) + H2O -> 2 H+ + Phosphate + Tetradecenoate (n-C14:1) | cytosol | - | - | -
Acyl-(acyl carrier protein):phosphate acyltransferase (C16:1) | H+ + Cis-hexadec-9-enoyl-[acyl-carrier protein] (n-C16:1) + Phosphate -> Hexadecanoyl-phosphate (n-C16:1) + Acyl carrier protein | cytosol | - | ZMO1_ZMO1279 or ZMO1_ZMO2012 or ZMO1_ZMO1900 | -
Acylphosphatase (C16:1) | Hexadecanoyl-phosphate (n-C16:1) + H2O -> 2 H+ + Hexadecenoate (n-C16:1) + Phosphate | cytosol | - | - | -
Acyl-(acyl carrier protein):phosphate acyltransferase (C18:0) | H+ + Phosphate + Octadecanoyl-ACP (n-C18:0ACP) -> Octadecanoyl-phosphate (n-C18:0) + Acyl carrier protein | cytosol | - | ZMO1_ZMO1279 or ZMO1_ZMO2012 or ZMO1_ZMO1900 | -
Acylphosphatase (C18:0) | H2O + Octadecanoyl-phosphate (n-C18:0) -> 2 H+ + Octadecanoate (n-C18:0) + Phosphate | cytosol | - | - | -
Acyl-(acyl carrier protein):phosphate acyltransferase (C12:0) | H+ + Phosphate + Dodecanoyl-ACP (n-C12:0ACP) -> Dodecanoly-phosphate (n-C12:0) + Acyl carrier protein | cytosol | - | ZMO1_ZMO1900 or ZMO1_ZMO1279 or ZMO1_ZMO2012 | -
Acylphosphatase (C12:0) | Dodecanoly-phosphate (n-C12:0) + H2O -> 2 H+ + Phosphate + Dodecanoate (n-C12:0) | cytosol | - | - | -
Acyl-(acyl carrier protein):phosphate acyltransferase (C16:0) | H+ + Phosphate + Palmitoyl-ACP (n-C16:0ACP) -> Hexadecanoyl-phosphate (n-C16:0) + Acyl carrier protein | cytosol | - | ZMO1_ZMO1900 or ZMO1_ZMO1279 | -
Acylphosphatase (C16:0) | Hexadecanoyl-phosphate (n-C16:0) + H2O -> 2 H+ + Phosphate + Hexadecanoate (n-C16:0) | cytosol | - | - | -
Acyl-(acyl carrier protein):phosphate acyltransferase (C18:1) | H+ + Phosphate + Cis-octadec-11-enoyl-[acyl-carrier protein] (n-C18:1) -> Octadecanoyl-phosphate (n-C18:1) + Acyl carrier protein | cytosol | - | ZMO1_ZMO1900 | -
Acylphosphatase (C18:1) | H2O + Octadecanoyl-phosphate (n-C18:1) -> 2 H+ + Octadecenoate (n-C18:1) + Phosphate | cytosol | - | - | -
Glycerophosphodiester phosphodiesterase (Glycerophosphocholine) | Sn-Glycero-3-phosphocholine + H2O -> H+ + Glycerol 3-phosphate + Choline | cytosol | 3.1.4.2, 3.1.4.46 | - | -
Glycerophosphodiester phosphodiesterase (Glycerophosphoinositol) | H2O + Sn-Glycero-3-phospho-1-inositol -> H+ + Glycerol 3-phosphate + Myo-Inositol | cytosol | 3.1.4.44 | - | -
Glycerophosphodiester phosphodiesterase (Glycerophosphocholine) | H2O + Sn-Glycero-3-phosphocholine -> H+ + Choline + Glycerol 3-phosphate | periplasm | 3.1.4.2, 3.1.4.46 | - | -
Glycerophosphodiester phosphodiesterase (Glycerophosphoinositol) | H2O + Sn-Glycero-3-phospho-1-inositol -> H+ + Myo-Inositol + Glycerol 3-phosphate | periplasm | 3.1.4.44 | - | -
Glycerophosphodiester phosphodiesterase (Glycerophosphoserine) | H2O + Glycerophosphoserine -> H+ + L-Serine + Glycerol 3-phosphate | periplasm | 3.1.4.46 | - | -
Glycerophosphodiester phosphodiesterase (Glycerophosphoserine) | Glycerophosphoserine + H2O -> H+ + Glycerol 3-phosphate + L-Serine | cytosol | 3.1.4.46 | - | -